Pantothenate and CoA biosynthesis in Lactiplantibacillus plantarum
Subsystem of Lactobacillus plantarum strain Nizo3894 (Tjmoutinho/Lactobacillus), a genome-scale metabolic model of Lactiplantibacillus plantarum. It holds 11 reactions and 10 genes.
The model file names no subsystems; reactions are grouped by the subsystem or pathway that their identifiers have in BiGG, VMH, KEGG or MetaCyc, so a group may be only a fragment of its pathway.

reaction | equation | compartment | EC | gene rule | PMID
ATP:pantothenate 4'-phosphotransferase | ATP + PAN <=> ADP + H+ + 4-phosphopantothenate | cytosol | 2.7.1.33 | 1590_._223_._peg_._2187 or 1590_._223_._peg_._2187 | -
(R)-4'-Phosphopantothenate:L-cysteine ligase | CTP + L-Cysteine + 4-phosphopantothenate => PPi + CMP + 2 H+ + (R)-4'-Phosphopantothenoyl-L-cysteine | cytosol | 6.3.2.5 | 1590_._223_._peg_._1391 | -
ATP:pantothenate 4'-phosphotransferase | ATP + N-Pantothenoylcysteine <=> ADP + H+ + (R)-4'-Phosphopantothenoyl-L-cysteine | cytosol | 2.7.1.33 | 1590_._223_._peg_._2187 | -
N-[(R)-4'-Phosphopantothenoyl]-L-cysteine carboxy-lyase | H+ + (R)-4'-Phosphopantothenoyl-L-cysteine => CO2 + Phosphopantetheine | cytosol | 4.1.1.36 | 1590_._223_._peg_._1391 and 1590_._223_._peg_._1391 | -
ATP:pantetheine-4'-phosphate adenylyltransferase | ATP + Phosphopantetheine <=> PPi + Dephospho-CoA | cytosol | 2.7.7.3 | 1590_._223_._peg_._796 | -
ATP:dephospho-CoA 3'-phosphotransferase | ATP + Dephospho-CoA => ADP + CoA + H+ | cytosol | 2.7.1.24 | 1590_._223_._peg_._1483 | -
ATP:pantothenate 4'-phosphotransferase | ATP + Pantetheine <=> ADP + H+ + Phosphopantetheine | cytosol | 2.7.1.33, 2.7.1.34 | 1590_._223_._peg_._2187 | -
(R)-4'-Phosphopantothenate:L-cysteine ligase | ATP + L-Cysteine + 4-phosphopantothenate => PPi + AMP + 2 H+ + (R)-4'-Phosphopantothenoyl-L-cysteine | cytosol | 6.3.2.5, 6.3.2.51 | 1590_._223_._peg_._1391 | -
(R)-Pantoate:NADP+ 2-oxidoreductase | NADP + Pantoate <=> NADPH + H+ + 2-Dehydropantoate | cytosol | 1.1.1.169 | (1590_._223_._peg_._1555 or 1590_._223_._peg_._1557 or 1590_._223_._peg_._1792 or 1590_._223_._peg_._1997 or 1590_._223_._peg_._359) or (1590_._223_._peg_._1555 or 1590_._223_._peg_._1557 or 1590_._223_._peg_._1792 or 1590_._223_._peg_._1997 or 1590_._223_._peg_._359) | -
5,10-Methylenetetrahydrofolate:3-methyl-2-oxobutanoate hydroxymethyltransferase | H2O + 3-Methyl-2-oxobutanoate + 5-10-Methylenetetrahydrofolate <=> Tetrahydrofolate + 2-Dehydropantoate | cytosol | 2.1.2.11 | 1590_._223_._peg_._1937 | -
CoA:apo-[acyl-carrier-protein] pantetheinephosphotransferase | CoA + apo-ACP => Adenosine 3-5-bisphosphate + ACP | cytosol | 2.7.8.-, 2.7.8.7 | - | -

Genes: 1590_._223_._peg_._1391, 1590_._223_._peg_._1483, 1590_._223_._peg_._796, 1590_._223_._peg_._2187, 1590_._223_._peg_._1555, 1590_._223_._peg_._1557, 1590_._223_._peg_._1792, 1590_._223_._peg_._1997, 1590_._223_._peg_._359, 1590_._223_._peg_._1937